One subsystem of C_beijerinckii_791 (DriesClose/Validation-PaRMMoSaHN), a genome-scale metabolic model of an organism or community that the file does not name: 8 reactions and 9 genes.

1. L-lysine carboxy-lyase (cadaverine-forming), EC 4.1.1.18
   H+ + L-Lysine → CO2 + Cadaverine  (cytosol)

2. 3-aminopropanal:NAD+ oxidoreductase, EC 1.2.1.5
   2 H+ + NADH + beta-Alanine ⇌ H2O + NAD + 3-Aminopropanal  (cytosol)
   Genes: HFBJIN_04055 or HFBJIN_10130 or HFBJIN_11770 or HFBJIN_13430 or HFBJIN_25270

3. putrescine:2-oxoglutarate aminotransferase, EC 2.6.1.82
   2-Oxoglutarate + Putrescine → L-Glutamate + 4-Aminobutanal  (cytosol)
   Genes: HFBJIN_10025 or HFBJIN_22345 or HFBJIN_22985 or HFBJIN_25260

4. 5-Aminopentanoate:2-oxoglutarate aminotransferase, EC 2.6.1.48
   2-Oxoglutarate + 5-Aminopentanoate ⇌ L-Glutamate + 5-Oxopentanoate  (cytosol)
   Genes: HFBJIN_10025 or HFBJIN_22345 or HFBJIN_22985 or HFBJIN_25260

5. glutarate-semialdehyde:NAD+ oxidoreductase, EC 1.2.1.20
   H2O + NAD + 5-Oxopentanoate ⇌ 2 H+ + NADH + Glutarate  (cytosol)
   Genes: HFBJIN_04055 or HFBJIN_10130 or HFBJIN_11770 or HFBJIN_13430 or HFBJIN_25270

6. 4-aminobutanal:NAD+ 1-oxidoreductase, EC 1.2.1.19, 1.5.1.35
   H2O + NAD + 4-Aminobutanal → 2 H+ + NADH + GABA  (cytosol)
   Genes: HFBJIN_04055 or HFBJIN_10130 or HFBJIN_11770 or HFBJIN_13430 or HFBJIN_25270

7. rxn05118, EC 2.6.1.82
   4-Aminobutanal ⇌ H2O + 1-Pyrroline  (cytosol)
   Genes: HFBJIN_10025 or HFBJIN_22345 or HFBJIN_22985 or HFBJIN_25260

8. 1-pyrroline dehydrogenase, EC 1.2.1.19, 1.5.1.35
   2 H2O + NAD + 1-Pyrroline → 2 H+ + NADH + GABA  (cytosol)
   Genes: HFBJIN_04055 or HFBJIN_11770 or HFBJIN_13430 or HFBJIN_25270

Genes: HFBJIN_04055, HFBJIN_10130, HFBJIN_11770, HFBJIN_13430, HFBJIN_25270, HFBJIN_10025, HFBJIN_22345, HFBJIN_22985, HFBJIN_25260

Subsystem: L-lysine degradation I